747.973 (emmamglass/PATHGENN): Folate biosynthesis
Organism: Pasteurella multocida
17 reactions and 16 genes.
The model file names no subsystems; reactions are grouped by the subsystem or pathway that their identifiers have in BiGG, VMH, KEGG or MetaCyc, so a group may be only a fragment of its pathway.
Gene identifiers with a prefix, such as pmu:PM1463, appear to be sequence matches in KEGG and can belong to other species.

reaction | equation | compartment | EC | gene rule | PMID
rxn20499_c: Aminodeoxychorismate Synthase | L-Glutamine + Chorismate ⇌ ADC + L-Glutamate | cytosol | 2.6.1.85 | pmu:PM1463 or pdag:4362423_01770 or rha:RHA1_ro06665 | -
rxn19488_c: 7,8-dihydrofolate synthetase | Dihydropteroate + ATP + L-Glutamate → Dihydrofolate + ADP + Phosphate + H+ | cytosol | 6.3.2.12, 6.3.2.17 | pdag:4362423_00772 | -
rxn19071_c: Aminodeoxychorismate Lyase | ADC → Pyruvate + H+ + ABEE | cytosol | 4.1.3.38 | pdag:4362423_01769 | -
rxn30380_c: (2-amino-4-hydroxy-7,8-dihydropteridin-6-yl)methyl-diphosphate:4-aminobenzoate 2-amino-4-hydroxydihydropteridine-6-methenyltransferase | ABEE + 2-Amino-4-hydroxy-6-hydroxymethyl-7-8-dihydropteridinediphosphate → PPi + Dihydropteroate | cytosol | 2.5.1.15 | pdag:4362423_00666 | -
rxn30369_c: 2-Amino-4-hydroxy-6-hydroxymethyl-7,8-dihydropteridine:4- | ABEE + 6-hydroxymethyl dihydropterin ⇌ H2O + Dihydropteroate | cytosol | 2.5.1.15 | pdag:4362423_00666 | -
rxn00302_c: Gtp 8,9-Hydrolase | H2O + GTP → Formamidopyrimidine nucleoside triphosphate + H+ | cytosol | 3.5.4.16 | pdag:4362423_00707 or fva:FV113G1_34140 | -
rxn03419_c: Formamidopyrimidine Nucleoside Triphosphate Amidohydrolase | H2O + Formamidopyrimidine nucleoside triphosphate ⇌ 2,5-Diaminopyrimidine nucleoside triphosphate + Formate + H+ | cytosol | 3.5.4.16 | pdag:4362423_00707 or fva:FV113G1_34140 | -
rxn03421_c: 2,5-Diaminopyrimidine Nucleoside Triphosphate Mutase | 2,5-Diaminopyrimidine nucleoside triphosphate ⇌ 2,5-Diamino-6-(5'-triphosphoryl-3',4'-trihydroxy-2'-oxopentyl)- amino-4-oxopyrimidine | cytosol | 3.5.4.16 | pdag:4362423_00707 or fva:FV113G1_34140 | -
rxn03174_c: 2-Amino-4-Hydroxy-6-(Erythro-1,2,3-Trihydroxypropyl) Dihydropteridine Triphosphate Hydrolase | 2,5-Diamino-6-(5'-triphosphoryl-3',4'-trihydroxy-2'-oxopentyl)- amino-4-oxopyrimidine → 7,8-Dihydroneopterin 3'-triphosphate + H2O | cytosol | 3.5.4.16 | pdag:4362423_00707 or fva:FV113G1_34140 | -
rxn03167_c: 2-Amino-4-Hydroxy-6-(Erythro-1,2,3-Trihydroxypropyl) Dihydropteridine Triphosphate Phosphohydrolase (Alkaline Optimum) | 3 H2O + 7,8-Dihydroneopterin 3'-triphosphate → 3 Phosphate + 2 H+ + Dihydroneopterin | cytosol | 3.1.3.1 | llm:llmg_1854 | -
rxn30368_c: Dihydroneopterin Aldolase | Dihydroneopterin ⇌ Glycolaldehyde + 6-hydroxymethyl dihydropterin | cytosol | 4.1.2.25 | pdag:4362423_02056 | -
rxn30396_c: 2-amino-4-hydroxy-6-hydroxymethyldihydropteridine diphosphokinase | ATP + 6-hydroxymethyl dihydropterin ⇌ 2-Amino-4-hydroxy-6-hydroxymethyl-7-8-dihydropteridinediphosphate + AMP + 2 H+ | cytosol | 2.7.6.3 | pdag:4362423_01059 | -
rxn02986_c: 2-Amino-4-Hydroxy-6-(Erythro-1,2,3-Trihydroxypropyl) Dihydropteridine Triphosphate Lyase | 7,8-Dihydroneopterin 3'-triphosphate ⇌ 6-Pyruvoyltetrahydropterin + Triphosphate | cytosol | 4.2.3.12 | pdag:4362423_01165 | -
rxn16806_c: 7,8-Dihydroneopterin 3'-Triphosphate Acetaldehyde-Lyase (6-Carboxy-5,6,7,8-Tetrahydropterin And Triphosphate-Forming) | H2O + 7,8-Dihydroneopterin 3'-triphosphate ⇌ 2-amino-4-oxo-3,4,5,6,7,8-hexahydropteridine-6-carboxylate + H+ + Acetaldehyde + Triphosphate | cytosol | 4.1.2.50 | pdag:4362423_01165 | -
rxn03173_c: Dihydroneopterin triphosphate pyrophosphatase | H2O + 7,8-Dihydroneopterin 3'-triphosphate → Dihydroneopterin phosphate + PPi + H+ | cytosol | 3.6.1.-, 3.6.1.67 | pdag:4362423_00133 | -
rxn24829_c: Molybdenum Cofactor Biosynthesis Protein 1 | H2O + GTP → 8-amino-2,12,12-trihydroxy-4,4a,5a,6,9,10,11,11a,12,12a-decahydro-[1,3,2]dioxaphosphinino[4',5':5,6]pyrano[3,2-g]pteridine 2-oxide + PPi + H+ | cytosol | 4.1.99.18 | pmu:PM0625 or mtuh:I917_06110 | -
rxn16824_c: 7-carboxy-7-carbaguanine:ammonia ligase (ADP-forming) | 2-amino-4-oxo-4,7-dihydro-3H-pyrrolo[2,3-d]pyrimidine-5-carboxylate + ATP + NH3 → 7-Cyano-7-deazaguanine + H2O + ADP + Phosphate + H+ | cytosol | 6.3.4.20 | pdag:4362423_01164 | -